One subsystem of blankName (saracardoso/Metabolic_Models), a genome-scale metabolic model of Homo sapiens: 455 reactions and 65 genes (part 3 of 3).

306. RE3173R
   H+ + NADPH + trans,cis,cis,cis,cis-2,12,15,18,21-tetracosapentaenoyl-CoA -> 12,15,18,21-tetracosatetraenoyl-CoA + NADP+  (endoplasmic reticulum)
   Genes: ELOVL1
   Evidence: PMID 10970790 Closed in the default model.

307. RE3120R, EC 1.2.1.48
   (5Z,8Z,11Z,14Z,17Z)-eicosapentaenoyl-CoA + H+ + malonyl-CoA -> CO2 + CoA + 3-oxo-docosa-7,10,13,16,19-all-cis-pentaenoyl-CoA  (endoplasmic reticulum)
   Genes: ELOVL5 or ELOVL1 or ELOVL6 or ELOVL2
   Evidence: PMID 10970790 Closed in the default model.

308. RE3121R, EC 6.2.1.24
   H+ + NADPH + 3-oxo-docosa-7,10,13,16,19-all-cis-pentaenoyl-CoA -> NADP+ + 3(S)-hydroxy-docosa-7,10,13,16,19-all-cis-pentaenoyl-CoA  (endoplasmic reticulum)
   Genes: ELOVL1
   Evidence: PMID 10970790 Closed in the default model.

309. RE3122R, EC 1.2.1.48
   3(S)-hydroxy-docosa-7,10,13,16,19-all-cis-pentaenoyl-CoA -> H2O + 2-trans-7,10,13,16,19-all-cis-docosahexaenoyl-CoA  (endoplasmic reticulum)
   Genes: ELOVL1
   Evidence: PMID 10970790 Closed in the default model.

310. RE3119R, EC 1.14.11.18
   H+ + NADPH + 2-trans-7,10,13,16,19-all-cis-docosahexaenoyl-CoA -> (7Z,10Z,13Z,16Z,19Z)-docosapentaenoyl-CoA + NADP+  (endoplasmic reticulum)
   Genes: ELOVL1
   Evidence: PMID 10970790 Closed in the default model.

311. RE3147C
   (4Z,7Z,10Z,13Z,16Z,19Z)-docosahexaenoyl-CoA + 3 H+ + NADPH -> (7Z,10Z,13Z,16Z)-docosatetraenoyl-CoA + NADP+  (cytosol)
   Evidence: PMID 10970790 Closed in the default model.

312. RE3148C
   (7Z,10Z,13Z,16Z)-docosatetraenoyl-CoA + malonyl-CoA -> 3-oxo-tetracosa-9,12,15,18,21-all-cis-pentaenoyl-CoA + CO2 + CoA + H+  (cytosol)
   Genes: ELOVL5 or ELOVL4 or ELOVL6 or ELOVL2
   Evidence: PMID 10970790 Closed in the default model.

313. RE3147R
   (4Z,7Z,10Z,13Z,16Z,19Z)-docosahexaenoyl-CoA + 3 H+ + NADPH -> (7Z,10Z,13Z,16Z)-docosatetraenoyl-CoA + NADP+  (endoplasmic reticulum)
   Genes: ELOVL1
   Evidence: PMID 10970790 Closed in the default model.

314. RE3161R
   H+ + linoleoyl-CoA + malonyl-CoA -> CO2 + CoA + 3-oxoeicosa-cis,cis-11,14-dienoyl-CoA  (endoplasmic reticulum)
   Genes: ELOVL5 or ELOVL1 or ELOVL6 or ELOVL2
   Evidence: PMID 10970790 Closed in the default model.

315. RE3162R
   H+ + NADPH + 3-oxoeicosa-cis,cis-11,14-dienoyl-CoA -> NADP+ + (3S)-hydroxy-eicosa-cis,cis-11,14-dienoyl-CoA  (endoplasmic reticulum)
   Genes: ELOVL1
   Evidence: PMID 10970790 Closed in the default model.

316. RE3163R
   (3S)-hydroxy-eicosa-cis,cis-11,14-dienoyl-CoA -> H2O + trans,cis,cis-2,11,14-eicosatrienoyl-CoA  (endoplasmic reticulum)
   Genes: ELOVL1
   Evidence: PMID 10970790 Closed in the default model.

317. RE3164R
   H+ + NADPH + trans,cis,cis-2,11,14-eicosatrienoyl-CoA -> (11Z,14Z)-eicosadienoyl-CoA + NADP+  (endoplasmic reticulum)
   Genes: ELOVL1
   Evidence: PMID 10970790 Closed in the default model.

318. RE3165R
   dihomo-gamma-linolenoyl-CoA + H+ + malonyl-CoA -> CO2 + CoA + 3-oxo-docosa-cis,cis,cis-10,13,16-trienoyl-CoA  (endoplasmic reticulum)
   Genes: ELOVL5 or ELOVL1 or ELOVL6 or ELOVL2
   Evidence: PMID 10970790 Closed in the default model.

319. RE3166R, EC 6.2.1.3
   H+ + NADPH + 3-oxo-docosa-cis,cis,cis-10,13,16-trienoyl-CoA -> NADP+ + 3(S)-hydroxy-10,13,16-all-cis-docosatrienoyl-CoA  (endoplasmic reticulum)
   Genes: ELOVL1
   Evidence: PMID 10970790 Closed in the default model.

320. RE3167R, EC 1.3.1.70
   3(S)-hydroxy-10,13,16-all-cis-docosatrienoyl-CoA -> H2O + trans,cis,cis,cis-2,10,13,16-docosatetraenoyl-CoA  (endoplasmic reticulum)
   Genes: ELOVL1
   Evidence: PMID 10970790 Closed in the default model.

321. RE3168R, EC 2.3.1.16
   H+ + NADPH + trans,cis,cis,cis-2,10,13,16-docosatetraenoyl-CoA -> 10,13,16-docosatrienoyl-CoA + NADP+  (endoplasmic reticulum)
   Genes: ELOVL1
   Evidence: PMID 10970790 Closed in the default model.

322. Transport of 2-Methylcrotonoyl Coenzyme A into Cytosol
   tiglyl-CoA [mitochondria] <-> tiglyl-CoA [cytosol]
   Genes: DBI
   Evidence: PMID 20511713, 11859412, 16908521, 8001684

323. Transport of (R)-3-Hydroxybutanoyl Coenzyme A into Cytosol
   (R)-3-hydroxybutanoyl-CoA [mitochondria] <-> (R)-3-hydroxybutanoyl-CoA [cytosol]
   Genes: DBI
   Evidence: PMID 20511713, 11859412, 16908521, 8001684

324. Transport of Decenoyl Carnitine into Extra Cellular Space
   Decenoyl Carnitine [cytosol] -> Decenoyl Carnitine [extracellular]
   Evidence: PMID 19720082 Closed in the default model.

325. Transport of Butyryl Carnitine into the Extra Cellular Space, EC 1.1.1.62
   O-butanoylcarnitine [cytosol] -> O-butanoylcarnitine [extracellular]
   Evidence: PMID 19720082 Closed in the default model.

326. Transport of Octenoyl Carnitine into the Extra Cellular Space
   Octenoyl Carnitine [cytosol] -> Octenoyl Carnitine [extracellular]
   Evidence: PMID 12828998 Closed in the default model.

327. Transport of Octanoyl Carnitine into the Extra Cellular Space
   L-octanoylcarnitine [cytosol] -> L-octanoylcarnitine [extracellular]
   Evidence: PMID 19720082 Closed in the default model.

328. Transport of Decanoate (N-C10:0) into the E.R. by Diffusion
   decanoic acid [cytosol] <-> decanoic acid [endoplasmic reticulum]
   Evidence: PMID 20086080, 16829065, 19801636, 10446294

329. Fatty Acid Omega Oxidation (Mc10->W-Ohmc10), Endoplasmatic Reticulum
   H+ + NADPH + O2 + decanoic acid -> H2O + NADP+ + W-Hydroxydecanoicacid  (endoplasmic reticulum)
   Genes: CYP4F2 and CYP4F3

330. Transport of W-Hydroxydecanoic Acid by Diffusion
   W-Hydroxydecanoicacid [endoplasmic reticulum] <-> W-Hydroxydecanoicacid [cytosol]
   Evidence: PMID 10331655, 11478366

331. Fatty Acid Omega Oxidation (W-Ohmc10->Dc10)
   H2O + 2 NAD+ + W-Hydroxydecanoicacid -> 3 H+ + 2 NADH + Sebacicacid  (cytosol)
   Genes: ALDH3A2 and ADH5

332. Activation of Sebacic Acidd
   ATP + CoA + Sebacicacid -> AMP + PPi + Sebacoyl Coenzyme A  (cytosol)
   Evidence: PMID 16103133 Closed in the default model.

333. Transport of Dodecenoyl Carnitine into Extra Cellular Space
   Dodecenoyl Carnitine [cytosol] -> Dodecenoyl Carnitine [extracellular]
   Evidence: PMID 20026021 Closed in the default model.

334. Transport of Decadienoyl Carnitine into the Extra Cellular Space
   Decadienoyl Carnitine [cytosol] -> Decadienoyl Carnitine [extracellular]
   Evidence: PMID 21215187 Closed in the default model.

335. Absorption Or Uptake of 13-Docosenoic Acid into Cells
   ATP [cytosol] + cis-erucic acid [extracellular] + CoA [cytosol] -> AMP [cytosol] + PPi [cytosol] + 13-Docosenoyl Coenzyme A [cytosol]
   Genes: SLC27A5 or SLC27A6 or SLC27A1 or SLC27A2 or SLC27A3 or SLC27A4
   Evidence: PMID 16868315, 17901542, 16357361, 17495600 Closed in the default model.

336. Transport of Docosanoic Acid by Diffusion
   behenic acid [cytosol] <-> behenic acid [endoplasmic reticulum]
   Evidence: PMID 10331655, 11478365

337. Fatty Acid Omega Oxidation by Hydroxylases (C22->C22Dc), Endoplasmatic Reticulum
   behenic acid + 2 H+ + 3 NADPH + 3 O2 -> 4 H2O + 3 NADP+ + Docosanedioicacid  (endoplasmic reticulum)
   Genes: CYP4F2 and CYP4F3
   Evidence: PMID 15716582, 19783438 Closed in the default model.

338. Transport of Docosanedioic Acid by Diffusion
   Docosanedioicacid [endoplasmic reticulum] -> Docosanedioicacid [cytosol]
   Evidence: PMID 10331655, 11478366 Closed in the default model.

339. Excretion of Docosanedioic Acid
   Docosanedioicacid [cytosol] <-> Docosanedioicacid [extracellular]
   Evidence: PMID 15716582

340. Fatty Acid Omega Oxidation (C22->W-Ohc22), Endoplasmatic Reticulum
   behenic acid + NADPH + O2 -> H2O + NADP+ + W-Hydroxydocosanoicacid  (endoplasmic reticulum)
   Genes: CYP4F2 and CYP4F3
   Evidence: PMID 15716582, 19783438

341. Transport of W-Hydroxydocosanoic Acid by Diffusion
   W-Hydroxydocosanoicacid [endoplasmic reticulum] <-> W-Hydroxydocosanoicacid [cytosol]
   Evidence: PMID 10331655, 11478366

342. Fatty Acid Omega Oxidation (W-Ohc22->C22Dc)
   H2O + 2 NAD+ + W-Hydroxydocosanoicacid -> 2 H+ + 2 NADH + Docosanedioicacid  (cytosol)
   Genes: ALDH3A2 and ADH5
   Evidence: PMID 15716582

343. Fatty Acid Beta Oxidation (C10:1->C8:0), Peroxisomal
   (2E)-decenoyl-CoA + CoA + H2O + NAD+ -> acetyl-CoA + H+ + NADH + octanoyl-CoA  (peroxisome)
   Genes: ACAA1 and EHHADH and HSD17B4
   Evidence: PMID 20558530 Closed in the default model.

344. Fatty Acid Beta Xoidation (C12:1->C10), Peroxisomal
   (2E)-dodecenoyl-CoA + CoA + H2O + NAD+ -> acetyl-CoA + decanoyl-CoA + H+ + NADH  (peroxisome)
   Genes: ACAA1 and EHHADH and HSD17B4
   Evidence: PMID 10709653, 11296696, 11330072, 16766224

345. Fatty Acid Alpha Oxidation (2-Hydroxyphytanoyl Coenzyme A) (NADP), Peroxisomal
   2-hydroxyphytanoyl-CoA + H2O + NADP+ -> formyl-CoA + 2 H+ + NADPH + pristanic acid  (peroxisome)
   Genes: ALDH3A2 and HACL1
   Evidence: PMID 11356164, 8144536

346. Fatty Acid Alpha Oxidation (2-Hydroxyphytanoyl Coenzyme A) (NAD), Peroxisomal
   2-hydroxyphytanoyl-CoA + H2O + NAD+ -> formyl-CoA + 2 H+ + NADH + pristanic acid  (peroxisome)
   Genes: ALDH3A2 and HACL1
   Evidence: PMID 11591435 Closed in the default model.

347. Fatty Acid Omega Oxidation (C16->W-Ohc16), Endoplasmatic Reticulum
   H+ + NADPH + O2 + palmitate -> H2O + NADP+ + 16-hydroxyhexadecanoic acid  (endoplasmic reticulum)
   Genes: CYP4F2 and CYP4F3
   Evidence: PMID 4703570, 9827430, 15060085 Closed in the default model.

348. Transport of W-Hydroxypalmitic Acid by Diffusion
   16-hydroxyhexadecanoic acid [endoplasmic reticulum] -> 16-hydroxyhexadecanoic acid [cytosol]
   Evidence: PMID 10331655, 11478366 Closed in the default model.

349. Fatty Acid Omega Oxidation (W-Ohc16->C16Dc)
   16-hydroxyhexadecanoic acid + H2O + 2 NAD+ -> 3 H+ + 2 NADH + Hexadecanediocacid  (cytosol)
   Genes: ALDH3A2 and ADH5
   Evidence: PMID 15060085, 4062873

350. Transport of Hexadecanedioc Acid by Diffusion
   Hexadecanediocacid [cytosol] -> Hexadecanediocacid [endoplasmic reticulum]
   Evidence: PMID 10331655, 11478366 Closed in the default model.

351. Fatty Acid Activation (C16Dc), Endoplasmatic Reticulum
   ATP + CoA + Hexadecanediocacid -> AMP + PPi + Hexadecanedioyl Coenzyme A  (endoplasmic reticulum)
   Genes: ACSL5
   Evidence: PMID 15060085, 4062873 Closed in the default model.

352. Transport of Hexadecanedioyl Coa
   Hexadecanedioyl Coenzyme A [endoplasmic reticulum] <-> Hexadecanedioyl Coenzyme A [cytosol]
   Genes: DBI
   Evidence: PMID 20511713, 11859412, 16908521, 8001684

353. Transport of Hexadecanedioyl Coa
   Hexadecanedioyl Coenzyme A [endoplasmic reticulum] -> Hexadecanedioyl Coenzyme A [peroxisome]
   Genes: DBI
   Evidence: PMID 20511713, 11859412, 16908521, 8001684

354. Fatty Acid Beta Oxidation (C16Dc->C14Dc), Peroxisomal
   CoA + H2O + NAD+ + O2 + Hexadecanedioyl Coenzyme A -> acetyl-CoA + H+ + H2O2 + NADH + Tetradecanedioyl Coenzyme A  (peroxisome)
   Genes: ACAA1 and EHHADH and HSD17B4 and ACOX1
   Evidence: PMID 15060085, 9827430

355. Fatty Acid Beta Oxidation (C14Dc->C12Dc), Peroxisomal
   CoA + H2O + NAD+ + O2 + Tetradecanedioyl Coenzyme A -> acetyl-CoA + H+ + H2O2 + NADH + Dodecanedioyl Coenzyme A  (peroxisome)
   Genes: ACAA1 and EHHADH and HSD17B4 and ACOX1
   Evidence: PMID 15060085, 9827430, 12651823

356. Thioesterification of Dodecanedioyl Coenzyme A for Release into Cytosol
   H2O + Dodecanedioyl Coenzyme A -> CoA + H+ + Dodecanedioic Acid  (peroxisome)
   Genes: ACOT8
   Evidence: PMID 15007068, 18538142, 16141203

357. Transport of Dodecanedioic Acid by Diffusion
   Dodecanedioic Acid [peroxisome] <-> Dodecanedioic Acid [cytosol]
   Evidence: PMID 20086080, 16829065, 19801636, 10446294

358. Activation of Dodecanedioic Acid
   ATP + CoA + Dodecanedioic Acid -> AMP + PPi + Dodecanedioyl Coenzyme A  (cytosol)
   Evidence: PMID 16103133 Closed in the default model.

359. Fatty Acid Beta Oxidation (C12Dc->C10Dc), Peroxisomal
   CoA + H2O + NAD+ + O2 + Dodecanedioyl Coenzyme A -> acetyl-CoA + H+ + H2O2 + NADH + Sebacoyl Coenzyme A  (peroxisome)
   Genes: ACAA1 and EHHADH and HSD17B4 and ACOX1
   Evidence: PMID 15060085, 9827430, 20543534

360. Fatty Acid Beta Oxidation (C10Dc->C8Dc)
   CoA + H2O + NAD+ + O2 + Sebacoyl Coenzyme A -> acetyl-CoA + H+ + H2O2 + NADH + Suberyl Coenzyme A  (peroxisome)
   Genes: ACAA1 and EHHADH and HSD17B4 and ACOX1
   Evidence: PMID 15060085, 9827430

361. Fatty Acid Beta Oxidation (C8Dc->C6Dc), Peroxisomal
   CoA + H2O + NAD+ + O2 + Suberyl Coenzyme A -> acetyl-CoA + H+ + H2O2 + NADH + Adipoyl Coenzyme A  (peroxisome)
   Genes: ACAA1 and EHHADH and HSD17B4 and ACOX1
   Evidence: PMID 15060085, 9827430

362. Production of Adipoyl Carnitine
   L-carnitine + Adipoyl Coenzyme A <-> CoA + Adipoyl Carnitine  (peroxisome)
   Genes: CROT
   Evidence: PMID 15060085, 18264800, 20560540

363. Thioesterification of Adipoyl Coenzyme A for Release into Cytosol
   H2O + Adipoyl Coenzyme A -> CoA + H+ + Adipic Acid  (peroxisome)
   Genes: ACOT8
   Evidence: PMID 15007068, 18538142, 16141203

364. Transport into Cytosol (Diffusion)
   Adipic Acid [peroxisome] <-> Adipic Acid [cytosol]
   Evidence: PMID 20086080, 16829065, 19801636, 10446294

365. Activation of Adipic Acid for Formation of Adipoyl Carnitine
   ATP + CoA + Adipic Acid -> AMP + PPi + Adipoyl Coenzyme A  (cytosol)
   Evidence: PMID 16103133 Closed in the default model.

366. Fatty Acid Beta Oxidation (C6Dc->C4Dc), Peroxisomal
   CoA + H2O + NAD+ + O2 + Adipoyl Coenzyme A -> acetyl-CoA + H+ + H2O2 + NADH + succinyl-CoA  (peroxisome)
   Genes: ACAA1 and EHHADH and HSD17B4 and ACOX1
   Evidence: PMID 15060085, 9827430

367. Production of Succinyl Carnitine
   L-carnitine + succinyl-CoA <-> CoA + Succinyl Carnitine  (peroxisome)
   Genes: CROT
   Evidence: PMID 15060085, 18264800, 20560540

368. Thioesterification of Succinyl Coenzyme A for Release into Cytosol
   H2O + succinyl-CoA -> CoA + H+ + succinate  (peroxisome)
   Genes: ACOT8 or ACOT4
   Evidence: PMID 15007068, 18538142, 16141203 Closed in the default model.

369. Formation of 3-Hydroxy-Adipoyl Coa, EC 1.3.3.6, 4.2.1.17
   H2O + O2 + Adipoyl Coenzyme A -> H2O2 + 3-Hydroxy-Adipoyl Coenzyme A  (peroxisome)
   Genes: (EHHADH and ACOX1) or (ECH1 and ACOX1)
   Evidence: PMID 2739576 Closed in the default model.

370. Formation of 3-Hydroxy-Adipate
   H2O + 3-Hydroxy-Adipoyl Coenzyme A -> CoA + H+ + 3-Hydroxy-Adipate  (peroxisome)
   Evidence: PMID 2739576 Closed in the default model.

371. Thioesterification of Suberyl Coenzyme A for Release into Cytosol
   H2O + Suberyl Coenzyme A -> CoA + H+ + Suberic Acid  (peroxisome)
   Genes: ACOT8
   Evidence: PMID 15007068, 18538142, 16141203

372. Transport of Suberic Acid into Cytosol (Diffusion)
   Suberic Acid [peroxisome] <-> Suberic Acid [cytosol]
   Evidence: PMID 20086080, 16829065, 19801636, 10446294

373. Activation of Suberic Acid for Formation of Suberyl Carnitine
   ATP + CoA + Suberic Acid -> AMP + PPi + Suberyl Coenzyme A  (cytosol)
   Evidence: PMID 16103133 Closed in the default model.

374. Production of Suberyl Carnitine
   L-carnitine + Suberyl Coenzyme A <-> CoA + Suberyl Carnitine  (peroxisome)
   Genes: CROT
   Evidence: PMID 15060085, 18264800, 20560540

375. Formation of 3-Hydoxy-Suberyl Coa, EC 1.3.3.6, 4.2.1.17
   H2O + O2 + Suberyl Coenzyme A -> H2O2 + 3-Hydoxy-Suberyl Coenzyme A  (peroxisome)
   Genes: (EHHADH and ACOX1) or (ECH1 and ACOX1) Closed in the default model.

376. Formation of 3-Hydoxy-Suberic Acid
   H2O + 3-Hydoxy-Suberyl Coenzyme A -> CoA + H+ + 3-Hydoxy-Suberic Acid  (peroxisome) Closed in the default model.

377. Production of Sebacoyl Carnitine
   L-carnitine + Sebacoyl Coenzyme A <-> CoA + Sebacoyl Carnitine  (peroxisome)
   Genes: CROT
   Evidence: PMID 15060085, 18264800, 20560540

378. Thioesterification of Sebacoylcoa for Release into Cytosol
   H2O + Sebacoyl Coenzyme A -> CoA + H+ + Sebacicacid  (peroxisome)
   Genes: ACOT8
   Evidence: PMID 15007068, 18538142, 16141203 Closed in the default model.

379. Transport of Sebacic Acid into Cytosol (Diffusion)
   Sebacicacid [peroxisome] -> Sebacicacid [cytosol]
   Evidence: PMID 20086080, 16829065, 19801636, 10446294 Closed in the default model.

380. Formation of 3-Hydroxy-Sebacoyl Coa, EC 1.3.3.6, 4.2.1.17
   H2O + O2 + Sebacoyl Coenzyme A -> H2O2 + 3-Hydroxy-Sebacoyl Coenzyme A  (peroxisome)
   Genes: (EHHADH and ACOX1) or (ECH1 and ACOX1)
   Evidence: PMID 8295400, 14708889, 1444166 Closed in the default model.

381. Formation of 3-Hydroxy-Sebacic Acid
   H2O + 3-Hydroxy-Sebacoyl Coenzyme A -> CoA + H+ + 3-Hydroxy-Sebacic Acid  (peroxisome)
   Evidence: PMID 8295400, 14708889, 1444166 Closed in the default model.

382. Production of Dodecanedioyl Carnitine
   L-carnitine + Dodecanedioyl Coenzyme A <-> CoA + Dodecanedioyl Carnitine  (peroxisome)
   Genes: CROT
   Evidence: PMID 15060085, 18264800, 20560540

383. Fatty Acid Beta Oxidation (C17->C15), Mitochondrial
   CoA + FAD + H2O + heptadecanoyl-CoA + NAD+ -> acetyl-CoA + FADH2 + H+ + NADH + pentadecanoyl-CoA  (mitochondria)
   Genes: ACADVL and HADHA and HADHB
   Evidence: PMID 18391478

384. Beta Oxidation of Long Chain Fatty Acid (Odd Chain), EC 1.3.99.3
   6 CoA + 6 FAD + 6 H2O + 6 NAD+ + pentadecanoyl-CoA -> 6 acetyl-CoA + 6 FADH2 + 6 H+ + 6 NADH + propanoyl-CoA  (mitochondria)
   Genes: ACADM or ACADS
   Evidence: PMID 2565344

385. Fatty Acid Beta Oxidation (C15->C13), Mitochondrial
   CoA + FAD + H2O + NAD+ + pentadecanoyl-CoA -> acetyl-CoA + FADH2 + H+ + NADH + Tridecanoyl Coenzyme A  (mitochondria)
   Genes: ACADVL and HADHA and HADHB
   Evidence: PMID 18391478

386. Fatty Acid Beta Oxidation (C13->C11), Mitochondrial
   CoA + FAD + H2O + NAD+ + Tridecanoyl Coenzyme A -> acetyl-CoA + FADH2 + H+ + NADH + Undecanoyl Coenzyme A  (mitochondria)
   Genes: ACADVL and HADHA and HADHB
   Evidence: PMID 18391478

387. Fatty Acid Beta Oxidation (C11->C9), Mitochondrial
   CoA + FAD + H2O + NAD+ + Undecanoyl Coenzyme A -> acetyl-CoA + FADH2 + H+ + NADH + Nonanoyl Coenzyme A  (mitochondria)
   Genes: ACADM and ECHS1 and HADH and ACAA2
   Evidence: PMID 18391478

388. Fatty Acid Beta Oxidation (C9->C7), Mitochondrial
   CoA + FAD + H2O + NAD+ + Nonanoyl Coenzyme A -> acetyl-CoA + FADH2 + H+ + NADH + Heptanoyl Coenzyme A  (mitochondria)
   Genes: ACADM and ECHS1 and HADH and ACAA2
   Evidence: PMID 18391478

389. Fatty Acid Beta Oxidation (C7->C5), Mitochondrial
   CoA + FAD + H2O + NAD+ + Heptanoyl Coenzyme A -> acetyl-CoA + FADH2 + H+ + NADH + Pentanoyl Coenzyme A  (mitochondria)
   Genes: ACADM and ECHS1 and HADH and ACAA2
   Evidence: PMID 18391478

390. Fatty Acid Beta Oxidation (C5->C3), Mitochondrial
   CoA + FAD + H2O + NAD+ + Pentanoyl Coenzyme A -> acetyl-CoA + FADH2 + H+ + NADH + propanoyl-CoA  (mitochondria)
   Genes: ACADS and ECHS1 and HADH and ACAA2
   Evidence: PMID 10200137

391. Fatty Acid Beta Oxidation (C18:2->C16:2), Mitochondrial
   CoA + FAD + H2O + linoleoyl-CoA + NAD+ -> acetyl-CoA + FADH2 + H+ + NADH + 7,10-Hexadecadienoyl Coenzyme A  (mitochondria)
   Genes: ACADVL and HADHA and HADHB

392. Fatty Acid Beta Oxidation (C16:2->C14:2), Mitochondrial
   CoA + FAD + H2O + NAD+ + 7,10-Hexadecadienoyl Coenzyme A -> acetyl-CoA + FADH2 + H+ + NADH + 5,8-Tetradecadienoyl Coenzyme A  (mitochondria)
   Genes: ACADVL and HADHA and HADHB
   Evidence: PMID 20195903, 20490924, 17143551

393. Fatty Acid Beta Oxidation (C18:2->C18:2Oh), Mitochondrial
   FAD + H2O + linoleoyl-CoA -> FADH2 + 3-Hydroxyoctadecadienoyl Coenzyme A  (mitochondria)
   Genes: ACADVL and HADHA
   Evidence: PMID 9510849

394. Transport of 3-Hydroxyoctadecadienoyl Coenzyme A from Mitochondria into Cytosol
   3-Hydroxyoctadecadienoyl Coenzyme A [mitochondria] <-> 3-Hydroxyoctadecadienoyl Coenzyme A [cytosol]
   Genes: DBI
   Evidence: PMID 20511713, 11859412, 16908521, 8001684

395. Fatty Acid Beta Oxidation (C22:5->C22:6), Mitochondrial
   (4Z,7Z,10Z,13Z,16Z)-docosapentaenoyl-CoA + FAD -> FADH2 + 2,4,7,10,13,16-Docosahexenoyl Coenzyme A  (mitochondria)
   Genes: ACADVL
   Evidence: PMID 17374501

396. Fatty Acid Beta Oxidation (C22:6->C22:5), Mitochondrial
   H+ + NADPH + 2,4,7,10,13,16-Docosahexenoyl Coenzyme A -> NADP+ + 3,7,10,13,16-Docosapentenoyl Coenzyme A  (mitochondria)
   Genes: DECR1
   Evidence: PMID 7818482

397. Isomerization (C22:5), Mitochondrial
   3,7,10,13,16-Docosapentenoyl Coenzyme A -> 2,7,10,13,16-Docosapentenoyl Coenzyme A  (mitochondria)
   Genes: ECI1
   Evidence: PMID 15351645

398. Fatty Acid Beta Oxidation (C22:5->C20:4), Mitochondrial
   CoA + H2O + NAD+ + 2,7,10,13,16-Docosapentenoyl Coenzyme A -> acetyl-CoA + H+ + NADH + 5,8,11,14-Eicosatetraenoyl Coenzyme A  (mitochondria)
   Genes: HADHA and HADHB
   Evidence: PMID 20195903, 20490924, 17143551

399. Fatty Acid Beta Oxidation (C20:4->C18:4), Mitochondrial
   CoA + FAD + H2O + NAD+ + 5,8,11,14-Eicosatetraenoyl Coenzyme A -> acetyl-CoA + FADH2 + H+ + NADH + 3,6,9,12-Octadecatetraenoyl Coenzyme A  (mitochondria)
   Genes: ACADVL and HADHA and HADHB
   Evidence: PMID 20195903, 20490924, 17143551

400. Isomerization of (C18:4), Mitochondrial
   3,6,9,12-Octadecatetraenoyl Coenzyme A -> 2,6,9,12-Octadecatetraenoyl Coenzyme A  (mitochondria)
   Genes: ECI1
   Evidence: PMID 15351645

401. Fatty Acid Beta Oxidation (C18:4->C16:3), Mitochondrial
   CoA + H2O + NAD+ + 2,6,9,12-Octadecatetraenoyl Coenzyme A -> acetyl-CoA + H+ + NADH + 4,7,10-Hexadecatrienoyl Coenzyme A  (mitochondria)
   Genes: HADHA and HADHB
   Evidence: PMID 20195903, 20490924, 17143551

402. Fatty Acid Beta Oxidation (C22:6->C22:7), Mitochondrial
   (4Z,7Z,10Z,13Z,16Z,19Z)-docosahexaenoyl-CoA + FAD -> FADH2 + 2,4,7,10,13,16,19-Docosaheptenoyl Coenzyme A  (mitochondria)
   Genes: ACADVL
   Evidence: PMID 17374501

403. Fatty Acid Beta Oxidation (C22:7->C22:6), Mitochondrial
   H+ + NADPH + 2,4,7,10,13,16,19-Docosaheptenoyl Coenzyme A -> NADP+ + 3,7,10,13,16,19-Docosahexenoyl Coenzyme A  (mitochondria)
   Genes: DECR1
   Evidence: PMID 7818482

404. Isomerization (C22:6), Mitochondrial
   3,7,10,13,16,19-Docosahexenoyl Coenzyme A -> 2,7,10,13,16,19-Docosahexenoyl Coenzyme A  (mitochondria)
   Genes: ECI1
   Evidence: PMID 15351645

405. Fatty Acid Beta Oxidation (C22:6->C20:5), Mitochondrial
   CoA + H2O + NAD+ + 2,7,10,13,16,19-Docosahexenoyl Coenzyme A -> acetyl-CoA + H+ + NADH + 5,8,11,14,17-Eicosapentenoyl Coenzyme A  (mitochondria)
   Genes: ACADVL and HADHA and HADHB
   Evidence: PMID 20195903, 20490924, 17143551

406. Fatty Acid Beta Oxidation (C20:5->C18:5), Mitochondrial
   CoA + FAD + H2O + NAD+ + 5,8,11,14,17-Eicosapentenoyl Coenzyme A -> acetyl-CoA + FADH2 + H+ + NADH + 3,6,9,12,15-Octadecapentenoyl Coenzyme A  (mitochondria)
   Genes: ACADVL and HADHA and HADHB
   Evidence: PMID 20195903, 20490924, 17143551

407. Isomerization (C18:5), Mitochondrial
   3,6,9,12,15-Octadecapentenoyl Coenzyme A -> 2,6,9,12,15-Octadecapentenoyl Coenzyme A  (mitochondria)
   Genes: ECI1
   Evidence: PMID 15351645

408. Fatty Acid Beta Oxidation (C18:5->C16:4), Mitochondrial
   CoA + H2O + NAD+ + 2,6,9,12,15-Octadecapentenoyl Coenzyme A -> acetyl-CoA + H+ + NADH + 4,7,10,13-Hexadecatetraenoyl Coenzyme A  (mitochondria)
   Genes: ACADVL and HADHA and HADHB
   Evidence: PMID 20195903, 20490924, 17143551

409. Hydrolysis of 5, 8, 11, 14, 17-Eicosapentenoylcoa to 5, 8, 11, 14, 17-Eicosapentenoic Acid, EC 3.1.2.2
   H2O + 5,8,11,14,17-Eicosapentenoyl Coenzyme A -> CoA + H+ + 5,8,11,14,17-Eicosapentenoic Acid  (mitochondria)
   Genes: ACOT7 or ACOT8 or ACOT13 or ACOT2
   Evidence: PMID 11755680 Closed in the default model.

410. Fatty Acid Beta Oxidation (C24:1->C22:1), Peroxisomal
   (15Z)-tetracosenoyl-CoA + CoA + H2O + NAD+ + O2 -> acetyl-CoA + H+ + H2O2 + NADH + 13-Docosenoyl Coenzyme A  (peroxisome)
   Genes: ACAA1 and EHHADH and HSD17B4 and ACOX1
   Evidence: PMID 20626744 Closed in the default model.

411. Fatty Acid Beta Oxidation (C22:1->C20:1), Peroxisomal
   CoA + H2O + NAD+ + O2 + 13-Docosenoyl Coenzyme A -> acetyl-CoA + H+ + H2O2 + NADH + 11-Eicosenoyl Coenzyme A  (peroxisome)
   Genes: ACAA1 and EHHADH and HSD17B4 and ACOX1
   Evidence: PMID 20626744 Closed in the default model.

412. Fatty Acid Beta Xoidation (C20:1->C18:1), Peroxisomal
   CoA + H2O + NAD+ + O2 + 11-Eicosenoyl Coenzyme A -> acetyl-CoA + H+ + H2O2 + NADH + 9-Octadecenoyl Coenzyme A  (peroxisome)
   Genes: ACAA1 and EHHADH and HSD17B4 and ACOX1
   Evidence: PMID 20626744, 3821403 Closed in the default model.

413. Fatty Acid Beta Xoidation (C18:1->C16:1), Peroxisomal
   CoA + H2O + NAD+ + O2 + 9-Octadecenoyl Coenzyme A -> acetyl-CoA + H+ + H2O2 + NADH + 7-Hexadecenoyl Coenzyme A  (peroxisome)
   Genes: ACAA1 and EHHADH and HSD17B4 and ACOX1
   Evidence: PMID 10709653, 11296696, 11330072, 16766224, 3821403 Closed in the default model.

414. Fatty Acid Beta Xoidation (C16:1->C14:1), Peroxisomal
   CoA + H2O + NAD+ + O2 + 7-Hexadecenoyl Coenzyme A -> acetyl-CoA + H+ + H2O2 + NADH + 5-Tetradecenoyl Coenzyme A  (peroxisome)
   Genes: ACAA1 and EHHADH and HSD17B4 and ACOX1
   Evidence: PMID 10709653, 11296696, 11330072, 16766224 Closed in the default model.

415. Fatty Acid Beta Xoidation (C14:1->C12:1), Peroxisomal
   CoA + H2O + NAD+ + O2 + 5-Tetradecenoyl Coenzyme A -> (3Z)-dodecenoyl-CoA + acetyl-CoA + H+ + H2O2 + NADH  (peroxisome)
   Genes: ACAA1 and EHHADH and HSD17B4 and ACOX1
   Evidence: PMID 10709653, 11296696, 11330072, 16766224 Closed in the default model.

416. Fatty Acid Beta Oxidation (C5->C5Oh), Mitochondrial
   3-methylcrotonyl-CoA + H2O -> 3-Hydroxyisovaleryl Coenzyme A  (mitochondria)
   Evidence: PMID 8582058

417. Transport of 3-Hydroxyisovalerylcoa from Mitochondria into the Cytosol
   3-Hydroxyisovaleryl Coenzyme A [mitochondria] <-> 3-Hydroxyisovaleryl Coenzyme A [cytosol]
   Genes: DBI
   Evidence: PMID 20511713, 11859412, 16908521, 8001684

418. Fatty Acid Beta Oxidation Trans (C18:2->C16:2), Mitochondrial
   (6Z,9Z)-octadecadienoyl-CoA + CoA + FAD + H2O + NAD+ -> acetyl-CoA + FADH2 + H+ + NADH + Trans7,10-Hexadecadienoyl Coenzyme A  (mitochondria)
   Genes: ACADVL and HADHA and HADHB
   Evidence: PMID 20195903, 20490924, 17143551

419. Fatty Acid Beta Oxidation (C16:2->C16:2Oh), Mitochondrial
   FAD + H2O + Trans7,10-Hexadecadienoyl Coenzyme A -> FADH2 + 3-Hydroxy Trans7,10-Hexadecadienoyl Coenzyme A  (mitochondria)
   Genes: ACADVL and HADHA
   Evidence: PMID 21281499

420. Transport of 3-Hydroxy Trans7, 10-Hexadecadienoylcoa from Mitochondria into Cytosol
   3-Hydroxy Trans7,10-Hexadecadienoyl Coenzyme A [mitochondria] <-> 3-Hydroxy Trans7,10-Hexadecadienoyl Coenzyme A [cytosol]
   Genes: DBI
   Evidence: PMID 20511713, 11859412, 16908521, 8001684

421. Fatty Acid Beta Oxidation Trans (C16:2->C14:2), Mitochondrial
   CoA + FAD + H2O + NAD+ + Trans7,10-Hexadecadienoyl Coenzyme A -> acetyl-CoA + FADH2 + H+ + NADH + Trans5,8Tetradecadienoyl Coenzyme A  (mitochondria)
   Genes: ACADVL and HADHA and HADHB
   Evidence: PMID 20195903, 20490924, 17143551

422. Fatty Acid Beta Oxidation (C14:2->C14:2Oh), Mitochondrial
   FAD + H2O + Trans5,8Tetradecadienoyl Coenzyme A -> FADH2 + 3-Hydroxy Trans5,8Tetradecadienoyl Coenzyme A  (mitochondria)
   Genes: ACADVL and HADHA
   Evidence: PMID 21281499

423. Transport of 3-Hydroxytetradeca Dienoyl Coenzyme A from Mitochondria into Cytosol
   3-Hydroxy Trans5,8Tetradecadienoyl Coenzyme A [mitochondria] <-> 3-Hydroxy Trans5,8Tetradecadienoyl Coenzyme A [cytosol]
   Genes: DBI
   Evidence: PMID 20511713, 11859412, 16908521, 8001684

424. Fatty Acid Beta Oxidation Trans (C14:2->C12:2), Mitochondrial
   CoA + FAD + H2O + NAD+ + Trans5,8Tetradecadienoyl Coenzyme A -> acetyl-CoA + FADH2 + H+ + NADH + Trans3,6Dodecadienoyl Coenzyme A  (mitochondria)
   Genes: ACADVL and HADHA and HADHB
   Evidence: PMID 20195903, 20490924, 17143551

425. Isomerization Trans (C12:2), Mitochondrial
   Trans3,6Dodecadienoyl Coenzyme A -> Trans2,6Dodecadienoyl Coenzyme A  (mitochondria)
   Genes: ECI1
   Evidence: PMID 15351645

426. Fatty Acid Beta Oxidation Trans (C12:2->C10:1), Mitochondrial
   CoA + H2O + NAD+ + Trans2,6Dodecadienoyl Coenzyme A -> acetyl-CoA + H+ + NADH + Trans4Decenoyl Coenzyme A  (mitochondria)
   Genes: ECHS1 and HADH and ACAA2
   Evidence: PMID 20195903, 20490924, 17143551

427. Fatty Acid Beta Oxidation Trans (C10:1->C10:2), Mitochondrial
   FAD + Trans4Decenoyl Coenzyme A -> FADH2 + Cis2Trans4Decadienoyl Coenzyme A  (mitochondria)
   Genes: ACADM
   Evidence: PMID 15337167

428. Fatty Acid Beta Oxidation Trans (C10:2->C10:1), Mitochondrial
   H+ + NADPH + Cis2Trans4Decadienoyl Coenzyme A -> NADP+ + trans-3-decenoyl-CoA  (mitochondria)
   Genes: DECR1
   Evidence: PMID 7818482

429. Hydrolysis of Trans7, 10-Hexadecadienoylcoa to 7Z, 10Z-Hexadecadienoic Acid, EC 3.1.2.2
   H2O + Trans7,10-Hexadecadienoyl Coenzyme A -> CoA + H+ + 7Z,10Z-Hexadecadienoic Acid  (mitochondria)
   Genes: ACOT7 or ACOT8 or ACOT13 or ACOT2
   Evidence: PMID 11755680 Closed in the default model.

430. Transport of Glutaryl Coenzyme A from Mitochondria into Cytosol
   glutaryl-CoA [mitochondria] <-> glutaryl-CoA [cytosol]
   Genes: DBI
   Evidence: PMID 20511713, 11859412, 16908521, 8001684

431. Transport of Isovaleryl Coenzyme A from Mitochondria into Cytosol
   isovaleryl-CoA [mitochondria] -> isovaleryl-CoA [cytosol]
   Genes: DBI
   Evidence: PMID 20511713, 11859412, 16908521, 8001684

432. Uptake of Vaccenic Acid
   ATP [cytosol] + cis-vaccenic acid [extracellular] + CoA [cytosol] -> AMP [cytosol] + PPi [cytosol] + 11-Octadecenoyl Coenzyme A [cytosol]
   Genes: SLC27A5 or SLC27A6 or SLC27A1 or SLC27A2 or SLC27A3 or SLC27A4
   Evidence: PMID 16868315, 17901542, 16357361, 17495600 Closed in the default model.

433. Transport of 3-Hydroxy-Octadecenoyl Carnitine into Extra Cellular Space
   3-Hydroxy-Octadecenoyl Carnitine [cytosol] -> 3-Hydroxy-Octadecenoyl Carnitine [extracellular]
   Evidence: PMID 19720082 Closed in the default model.

434. Activation of Succinate
   ATP + CoA + succinate -> AMP + PPi + succinyl-CoA  (cytosol)
   Evidence: PMID 16103133

435. Transport of Myristoyl Carnitine into Extra Cellular Space
   tetradecenoylcarnitine(5) [cytosol] -> tetradecenoylcarnitine(5) [extracellular]
   Evidence: PMID 19720082 Closed in the default model.

436. Transport of Tetradecenoyl Carnitine into Extra Cellular Space
   Tetradecenoyl Carnitine [cytosol] -> Tetradecenoyl Carnitine [extracellular]
   Evidence: PMID 19720082 Closed in the default model.

437. Acylcoa Hydrolase, Cis, Cis-11, 14-Eicosadienoyl Coenzyme A, EC 3.1.2.2
   (11Z,14Z)-eicosadienoyl-CoA + H2O -> CoA + H+ + Cis,Cis-11,14-Eicosadienoic Acid  (cytosol)

438. Acylcoa Hydrolase, Cytosolic, EC 3.1.2.2
   H2O + hexanoyl-CoA -> CoA + H+ + Hexanoate (N-C6:0)  (cytosol) Closed in the default model.

439. Hydrolysis of Tetradecadienoyl Coenzyme A to Cis-5, 8-Tetradecadienoic Acid, EC 3.1.2.2
   H2O + Tetradecadienoyl Coenzyme A -> CoA + H+ + Cia-5,8, Tetradecadienoic Acid  (cytosol) Closed in the default model.

440. Hydrolysis of Fatty Acyl Coenzyme A (14:1)
   H2O + Tetradecenoyl Coenzyme A (N-C14:1) -> (9E)-tetradecenoic acid + CoA + H+  (cytosol)
   Genes: ACOT1 Closed in the default model.

441. Formation of Hexanoic Acid
   H2O + hexanoyl-CoA -> CoA + H+ + hexanoic acid  (cytosol)
   Evidence: PMID 8371066 Closed in the default model.

442. Formation of 5-Hydroxy-Hexanoate
   H+ + hexanoic acid + NADPH + O2 -> H2O + NADP+ + 5-Hydroxyhexanoic Acid  (cytosol)
   Evidence: PMID 8371066 Closed in the default model.

443. Formation of 7-Hydroxy-Octanoate
   H+ + NADPH + O2 + octanoic acid -> H2O + NADP+ + 7-Hydroxy-Octanoate  (cytosol)
   Evidence: PMID 8799296, 2094705 Closed in the default model.

444. Formation of Ethylmalonyl Coa
   butyryl-CoA + CO2 -> H+ + Ethylmalonyl Coenzyme A  (cytosol)
   Evidence: PMID 500826, 8283379, 22133302, 8725270 Closed in the default model.

445. Formation of Ethylmalonic Acid
   H2O + Ethylmalonyl Coenzyme A -> CoA + H+ + Ethylmalonic Acid  (cytosol)
   Evidence: PMID 500826, 8283379, 22133302, 8725270 Closed in the default model.

446. Formation of Methyl-Succinyl Coa, EC 1.1.1.27
   Ethylmalonyl Coenzyme A -> Methyl-Succinyl Coenzyme A  (cytosol)
   Evidence: PMID 8799296, 2094705 Closed in the default model.

447. Formation of Methyl-Succinate
   H2O + Methyl-Succinyl Coenzyme A -> CoA + H+ + Methyl-Succinate  (cytosol)
   Evidence: PMID 8799296, 2094705 Closed in the default model.

448. Dehydrogenation of Heptadecanoyl Coa, EC 1.3.8.8
   FAD + heptadecanoyl-CoA -> FADH2 + Trans-Delta-2-Heptadecanoyl Coenzyme A  (mitochondria)
   Genes: ACADL Closed in the default model.

449. Hydrolysis of Heptadecenoyl Coa, EC 3.1.2.2
   H2O + Trans-Delta-2-Heptadecanoyl Coenzyme A -> CoA + H+ + Trans-Delta-2-Heptadecanoic Acid  (mitochondria)
   Genes: ACOT7 or ACOT8 or ACOT13 or ACOT2
   Evidence: PMID 11755680 Closed in the default model.

450. Hydrolysis of Trans, Cis, Cis-2, 11, 14-Eicosatrienoyl Coenzyme A to Trans, Cis, Cis-2, 11, 14-Eicosatrienoic Acid, EC 3.1.2.2
   H2O + trans,cis,cis-2,11,14-eicosatrienoyl-CoA -> CoA + H+ + Trans,Cis,Cis-2,11,14-Eicosatrienoic Acid  (cytosol)
   Genes: ACOT7 or ACOT13 or ACOT11 or ACOT1
   Evidence: PMID 11755680 Closed in the default model.

451. Electron Transfer Flavoprotein
   FADH2 + Electron Transfer Flavoprotein Oxidized -> FAD + Electron Transfer Flavoprotein Reduced  (mitochondria)
   Genes: ETFB and ETFA
   Evidence: PMID 3170610, 7601336

452. Electron Transfer Flavoprotein-Ubiquinone Oxidoreductase, EC 1.5.5.1
   ubiquinone + Electron Transfer Flavoprotein Reduced -> ubiquinol + Electron Transfer Flavoprotein Oxidized  (mitochondria)
   Genes: ETFDH
   Evidence: PMID 10444348, 12049629

453. Peroxisomal Acyl Coenzyme A Thioesterase
   H2O + phytanoyl-CoA -> CoA + H+ + Phytanate  (peroxisome)
   Genes: ACOT2
   Evidence: PMID 10944470 Closed in the default model.

454. Fatty Acid Activation (C16Br), Peroxisomal
   ATP + CoA + Phytanate -> AMP + phytanoyl-CoA + PPi  (peroxisome)
   Genes: SLC27A2
   Evidence: PMID 11591435 Closed in the default model.

Boundary reactions, extracellular, both ways: Cis,Cis-11,14-Eicosadienoic Acid.

Subsystem: Fatty acid oxidation